37330.24 (emmamglass/ProbioticsAndWomensHealth): Tetracycline biosynthesis
Organism: Nocardia nova
5 reactions and 4 genes.
The model file names no subsystems; reactions are grouped by the subsystem or pathway that their identifiers have in BiGG, VMH, KEGG or MetaCyc, so a group may be only a fragment of its pathway.
Gene identifiers with a prefix, such as msao:MYCSP_12660, appear to be sequence matches in KEGG and can belong to other species.

1. rxn07132, EC 1.1.1.-
   18-Carbamoyl-3,5,7,9,11,13,15,17-octaoxo-octadecanoyl-[acp] + NADH + H+ <=> 18-Carbamoyl-9-hydroxy-3,5,7,11,13,15,17-octaoxo-octadecanoyl-[acp] + NAD  (cytosol)
   Genes: msao:MYCSP_12660

2. R09192
   (1S,4aS,11R,12R,12aR)-3-carbamoyl-1-(dimethylazaniumyl)-4a,7,11,12-tetrahydroxy-11-methyl-4,5,6-trioxo-1,4,4a,5,6,11,12,12a-octahydrotetracen-2-olate + NADPH + H+ <=> Oxytetracycline + NADP  (cytosol)
   Genes: kau:B6264_18540

3. rxn03758
   12-Dehydrotetracycline + NADPH + H+ <=> Tetracycline + NADP  (cytosol)
   Genes: kau:B6264_18540

4. S-adenosyl-L-methionine:pretetramid C-methyltransferase, EC 2.1.1.-, 2.1.1.M31
   1,3,10,11,12-pentahydroxytetracene-2-carboxamide + S-Adenosyl-L-methionine => 6-Methylpretetramide + S-Adenosyl-homocysteine + H+  (cytosol)
   Genes: msa:Mycsm_04325

5. 6-methylpretetramide,NADPH:oxygen oxidoreductase (4-hydroxylating), EC 1.14.-.-, 1.14.13.232
   NADPH + O2 + H+ + 6-Methylpretetramide => 4-Hydroxy-6-methylpretetramide + H2O + NADP  (cytosol)
   Genes: sbh:SBI_06856